One subsystem of KBase model GCF_000020905.1, a genome-scale metabolic model of Desulfurococcus amylolyticus 1221n: 6 reactions.
The model file names no subsystems; reactions are grouped by the subsystem or pathway that their identifiers have in BiGG, VMH, KEGG or MetaCyc, so a group may be only a fragment of its pathway.

- H+ + Fumarate + Acetoacetate => H2O + Fumarylacetoacetate in the cytosol. 4-fumarylacetoacetate fumarylhydrolase (EC 3.7.1.2), no gene assigned.
- Fumarylacetoacetate => 4-Maleylacetoacetate in the cytosol. 4-Maleylacetoacetate cis-trans-isomerase (EC 5.2.1.2), no gene assigned.
- H+ + 4-Maleylacetoacetate => O2 + Homogentisate in the cytosol. Homogentisate:oxygen 1,2-oxidoreductase (decyclizing) (EC 1.13.11.5), no gene assigned.
- Pyruvate + H+ + Fumarate => H2O + 3-Fumarylpyruvate in the cytosol. 3-fumarylpyruvate fumarylhydrolase (EC 3.7.1.-, 3.7.1.20, 3.7.1.5), no gene assigned.
- 3-Fumarylpyruvate => Maleylpyruvate in the cytosol. 3-Maleylpyruvate cis-trans-isomerase (EC 5.2.1.2, 5.2.1.4), no gene assigned.
- H+ + Maleylpyruvate => O2 + Gentisate in the cytosol. Gentisate:oxygen 1,2-oxidoreductase (decyclizing) (EC 1.13.11.4), no gene assigned.

Subsystem: Tyrosine metabolism